Caulobacter crescentus CB15 (ModelSEED/ProjectNotebooks): Synthesis and degradation of ketone bodies
Organism: Caulobacter vibrioides CB15
3 reactions and 4 genes.
The model file names no subsystems; reactions are grouped by the subsystem or pathway that their identifiers have in BiGG, VMH, KEGG or MetaCyc, so a group may be only a fragment of its pathway.

- HMG-CoA <=> Acetoacetate + Acetyl-CoA in the cytosol. (S)-3-Hydroxy-3-methylglutaryl-CoA acetoacetate-lyase (EC 4.1.3.4), encoded by peg_466.
- (R)-3-Hydroxybutanoate + NAD <=> NADH + Acetoacetate + H+ in the cytosol. (R)-3-Hydroxybutanoate:NAD+ oxidoreductase (EC 1.1.1.30), encoded by peg_3358.
- Succinyl-CoA + Acetoacetate <=> Succinate + Acetoacetyl-CoA in the cytosol. Succinyl-CoA:3-oxo-acid CoA-transferase (EC 2.8.3.5), encoded by peg_206 and peg_205.

Genes: peg_466, peg_3358, peg_206, peg_205